One subsystem of KBase model GCF_000015885.1, a genome-scale metabolic model of Actinobacillus pleuropneumoniae serovar 5b str. L20: 17 reactions and 11 genes.
The model file names no subsystems; reactions are grouped by the subsystem or pathway that their identifiers have in BiGG, VMH, KEGG or MetaCyc, so a group may be only a fragment of its pathway.

- FAD + L-Proline <-> FADH2 + 1-Pyrroline-5-carboxylate in the cytosol. Proline dehydrogenase (EC 1.5.99.8), encoded by APL_RS00555.
- NADP + L-Proline <-> NADPH + 2 H+ + 1-Pyrroline-5-carboxylate in the cytosol. L-Proline:NADP+ 5-oxidoreductase (EC 1.5.1.2), encoded by APL_RS00825. KEGG R01251.
- NAD + L-Proline <-> NADH + 2 H+ + 1-Pyrroline-5-carboxylate in the cytosol. L-Proline:NAD+ 5-oxidoreductase (EC 1.5.1.2), encoded by APL_RS00825. KEGG R01248.
- 2-Oxoglutarate + N-Acetylornithine <-> L-Glutamate + 2-Acetamido-5-oxopentanoate in the cytosol. N2-Acetyl-L-ornithine:2-oxoglutarate aminotransferase (EC 2.6.1.11), encoded by APL_RS01250. KEGG R02283.
- ATP + L-Glutamate <-> ADP + L-Glutamyl 5-phosphate in the cytosol. ATP:L-glutamate 5-phosphotransferase (EC 2.7.2.11), encoded by APL_RS04615. KEGG R00239.
- NADPH + H+ + L-Glutamyl 5-phosphate -> NADP + Phosphate + L-Glutamate5-semialdehyde in the cytosol. L-glutamate-5-semialdehyde:NADP+ 5-oxidoreductase (phosphorylating) (EC 1.2.1.41), encoded by APL_RS10345. KEGG R03313.
- L-Glutamate5-semialdehyde -> H2O + H+ + 1-Pyrroline-5-carboxylate in the cytosol. L-glutamate 5-semialdehyde dehydratase (spontaneous), no gene assigned. KEGG R03314.
- H2O + NAD + L-Glutamate5-semialdehyde -> NADH + L-Glutamate + 2 H+ in the cytosol. L-Glutamate 5-semialdehyde:NAD+ oxidoreductase (EC 1.2.1.88, 1.5.1.12), encoded by APL_RS00555. KEGG R00245.
- Acetyl-CoA + L-Glutamate -> CoA + H+ + N-Acetyl-L-glutamate in the cytosol. Acetyl-CoA:L-glutamate N-acetyltransferase (EC 2.3.1.1), encoded by APL_RS03640. KEGG R00259.
- ATP + N-Acetyl-L-glutamate <-> ADP + n-acetylglutamyl-phosphate in the cytosol. ATP:N-acetyl-L-glutamate 5-phosphotransferase (EC 2.7.2.8), encoded by APL_RS01245. KEGG R02649.
- NADPH + H+ + n-acetylglutamyl-phosphate -> NADP + Phosphate + 2-Acetamido-5-oxopentanoate in the cytosol. N-acetyl-L-glutamate-5-semialdehyde:NADP+ 5-oxidoreductase (phosphrylating) (EC 1.2.1.38), encoded by APL_RS01240. KEGG R03443.
- H2O + N-Acetylornithine <-> Acetate + Ornithine in the cytosol. N2-Acetyl-L-ornithine amidohydrolase (EC 3.5.1.14, 3.5.1.16), encoded by APL_RS05660. KEGG R00669.
- Ornithine + Carbamoylphosphate -> Phosphate + H+ + Citrulline in the cytosol. Carbamoyl-phosphate:L-ornithine carbamoyltransferase (EC 2.1.3.3), encoded by APL_RS06910. KEGG R01398.
- Ornithine + H+ -> CO2 + Putrescine in the cytosol. L-ornithine carboxy-lyase (putrescine-forming) (EC 4.1.1.17), no gene assigned. KEGG R00670.
- FAD + trans-4-Hydroxy-L-proline <-> FADH2 + 3-Hydroxy-L-1-pyrroline-5-carboxylate in the cytosol. trans-4-Hydroxy-L-proline:(acceptor) oxidoreductase (EC 1.5.-.-), encoded by APL_RS00555. KEGG R03295.
- H2O + NADP + 4-Aminobutanal -> NADPH + 2 H+ + GABA in the cytosol. 4-Aminobutyraldehyde:NAD+ oxidoreductase (EC 1.2.1.3), encoded by APL_RS10655. KEGG R01986.
- H2O + NAD + 4-Aminobutanal -> NADH + 2 H+ + GABA in the cytosol. 4-aminobutanal:NAD+ 1-oxidoreductase (EC 1.2.1.-, 1.2.1.19, 1.2.1.3), encoded by APL_RS10655. KEGG R02549.

Subsystem: Arginine and proline metabolism